One subsystem of bin38.mdl (vicru93/Community-scale-metabolic-modelling-in-AD), a genome-scale metabolic model of an organism or community that the file does not name: 12 reactions and 2 genes.
The model file names no subsystems; reactions are grouped by the subsystem or pathway that their identifiers have in BiGG, VMH, KEGG or MetaCyc, so a group may be only a fragment of its pathway.

1. (R)-3-Hydroxytetradecanoly-[acyl-carrier-protein]:UDP-N-acetyl-glucosamine 3-O-(3-hydroxytetradecanoyl)transferase, EC 2.3.1.129
   UDP-N-acetylglucosamine + H+ + HMA -> UDP-3-O-(beta-hydroxymyristoyl)-N-acetylglucosamine + ACP  (cytosol)
   Genes: bin38.fa_assembly.RAST.CDS.576_mRNA and bin38.fa_assembly.RAST.CDS.576
   Rhea 13926, 13928; KEGG R04567; MetaNetX MNXR105028

2. UDP-3-O-[(3R)-3-hydroxymyristoyl]-N-acetylglucosamine amidohydrolase, EC 3.5.1.108
   H2O + UDP-3-O-(beta-hydroxymyristoyl)-N-acetylglucosamine -> Acetate + UDP-3-O-(beta-hydroxymyristoyl)-D-glucosamine  (cytosol)
   Rhea 25210, 25212; KEGG R04587; MetaNetX MNXR105110, MNXR138918

3. (3R)-3-hydroxymyristoyl-[acyl-carrier protein]:UDP-3-O-[(3R)-3-hydroxymyristoyl]-alpha-D-glucosamine N-acetyltransferase, EC 2.3.1.191
   UDP-3-O-(beta-hydroxymyristoyl)-D-glucosamine + HMA -> UDP-2,3-bis(3-hydroxytetradecanoyl)glucosamine + ACP  (cytosol)
   Rhea 17820, 17818; KEGG R04550; MetaNetX MNXR138889, MNXR105007

4. UDP-2,3-bis(3-hydroxytetradecanoyl)glucosamine:2,3-bis-(3-hydroxytetradecanoyl)-alpha-D-glucosaminyl-1-phosphate 2,3-bis(3-hydroxytetradecanoyl)-glucosaminyltransferase, EC 2.4.1.182
   UDP-2,3-bis(3-hydroxytetradecanoyl)glucosamine + Lipid X -> UDP + Lipid A disaccharide  (cytosol)
   Rhea 22669, 22671; KEGG R04606; MetaNetX MNXR101119

5. ATP:2,3,2',3'-tetrakis(3-hydroxytetradecanoyl)-D-glucosaminyl-beta-D-1,6-glucosaminyl-alpha-phosphate 4-O'-phosphotransferase, EC 2.7.1.130
   Lipid A disaccharide + ATP -> Lipid IV(A) + ADP + H+  (cytosol)
   Rhea 20701, 20703; KEGG R04657; MetaNetX MNXR104762

6. CMP-3-deoxy-D-manno-oct-2-ulosonate:lipid IVA 3-deoxy-D-manno-oct-2-ulosonate transferase, EC 2.4.99.12
   CMP-KDO + Lipid IV(A) -> CMP + H+ + KDO-lipid IV(A)  (cytosol)
   Rhea 28067, 28069; KEGG R04658; MetaNetX MNXR101683

7. CMP-3-deoxy-D-manno-oct-2-ulosonate:(KDO)-lipid IVA 3-deoxy-D-manno-oct-2-ulosonate transferase, EC 2.4.99.13
   KDO-lipid IV(A) + CMP-KDO -> CMP + H+ + kdo2-lipid iva  (cytosol)
   Rhea 28063, 28065; KEGG R05074, R06285; MetaNetX MNXR101684

8. Endotoxin Synthesis (lauroyl transferase), EC 2.3.1.241, 2.3.1.-
   kdo2-lipid iva + Dodecanoyl-ACP -> Lauroyl-KDO2-lipid IV(A) + ACP  (cytosol)
   Rhea 28445, 28443; KEGG R05146; MetaNetX MNXR116017, MNXR109353

9. UDP-2,3-bis[(3R)-3-hydroxymyristoyl]-alpha-D-glucosamine 2,3-bis[(3R)-3-hydroxymyristoyl]-beta-D-glucosaminyl 1-phosphate phosphohydrolase, EC 3.6.1.54
   H2O + UDP-2,3-bis(3-hydroxytetradecanoyl)glucosamine -> 2 H+ + UMP + Lipid X  (cytosol)
   Rhea 25214, 25216; KEGG R04549; MetaNetX MNXR105170

10. phosphoenolpyruvate:D-arabinose-5-phosphate C-(1-carboxyvinyl)transferase (phosphate-hydrolysing, 2-carboxy-2-oxoethyl-forming), EC 2.5.1.55, 4.1.2.16
   H2O + Phosphoenolpyruvate + D-Arabinose5-phosphate -> 3-Deoxy-D-manno-octulosonate8-phosphate + Phosphate  (cytosol)
   Rhea 14056, 14054; KEGG R03254; MetaNetX MNXR100934

11. 3-Deoxy-D-manno-octulosonate-8-phosphate 8-phosphohydrolase, EC 3.1.3.45
   H2O + 3-Deoxy-D-manno-octulosonate8-phosphate -> KDO + Phosphate  (cytosol)
   Rhea 11501, 11503; KEGG R03350; MetaNetX MNXR100933, MNXR108110

12. CTP:3-deoxy-D-manno-octulosonate cytidylyltransferase, EC 2.7.7.38
   CTP + KDO -> CMP-KDO + PPi + H+  (cytosol)
   Rhea 23449, 23451; KEGG R03351; MetaNetX MNXR108111

Subsystem: Lipopolysaccharide biosynthesis